Cardiolipin Biosynthesis CL(13:0/15:0/16:0/19:0) (SMP0666585)

Organism: Rattus norvegicus
Category: Metabolite Pathway / Metabolic
Propagated by homology from SMP0225898

Description:
Cardiolipin (CL) is an important component of the inner mitochondrial membrane where it constitutes about 20% of the total lipid composition. It is essential for the optimal function of numerous enzymes that are involved in mitochondrial energy metabolism (Wikipedia). Cardiolipin biosynthesis occurs mainly in the mitochondria, but there also exists an alternative synthesis route for CDP-diacylglycerol that takes place in the endoplasmic reticulum. This second route may supplement this pathway. All membrane-localized enzymes are coloured dark green in the image. First, dihydroxyacetone phosphate (or glycerone phosphate) from glycolysis is used by the cytosolic enzyme glycerol-3-phosphate dehydrogenase [NAD(+)] to synthesize sn-glycerol 3-phosphate. Second, the mitochondrial outer membrane enzyme glycerol-3-phosphate acyltransferase esterifies an acyl-group to the sn-1 position of sn-glycerol 3-phosphate to form 1-acyl-sn-glycerol 3-phosphate (lysophosphatidic acid or LPA). Third, the enzyme 1-acyl-sn-glycerol-3-phosphate acyltransferase converts LPA into phosphatidic acid (PA or 1,2-diacyl-sn-glycerol 3-phosphate) by esterifying an acyl-group to the sn-2 position of the glycerol backbone. PA is then transferred to the inner mitochondrial membrane to continue cardiolipin synthesis. Fourth, magnesium-dependent phosphatidate cytidylyltransferase catalyzes the conversion of PA into CDP-diacylglycerol. Fifth, CDP-diacylglycerol--glycerol-3-phosphate 3-phosphatidyltransferase synthesizes phosphatidylglycerophosphate (PGP). Sixth, phosphatidylglycerophosphatase and protein-tyrosine phosphatase dephosphorylates PGP to form phosphatidylglycerol (PG). Last, cardiolipin synthase catalyzes the synthesis of cardiolipin by transferring a phosphatidyl group from a second CDP-diacylglycerol to PG. It requires a divalent metal cation cofactor.

References:
PMID 15057822, PMID 22673903, PMID 15489334, PMID 15632090